GCF_964063755.1_Latilactobacillus_sakei_CIRM-BIA1912_protein_gapfilled_noO2_appliedMedium (Shinzen31/content): Ubiquinone and other terpenoid-quinone biosynthesis
Organism: an organism or community that the file does not name
6 reactions and 1 gene.
The model file names no subsystems; reactions are grouped by the subsystem or pathway that their identifiers have in BiGG, VMH, KEGG or MetaCyc, so a group may be only a fragment of its pathway.

- 3-{3-[(2R,3S,4R,5R)-5-(6-amino-9H-purin-9-yl)-3,4-dihydroxytetrahydrofuran-2-yl]propanoyl}benzoate + H2O ⇌ Adenine + Dehypoxanthine futalosine in the cytosol. 6-amino-6-deoxyfutalosine hydrolase (EC 3.2.2.-, 3.2.2.30), no gene assigned.
- Dehypoxanthine futalosine → 2 H+ + Cyclic de-hypoxanthine futalosine in the cytosol. R08588 (EC 1.21.-.-), no gene assigned.
- Chorismate ⇌ Isochorismate in the cytosol. Chorismate hydroxymutase (EC 5.4.4.2, 5.4.99.6), no gene assigned.
- SHCHC → H2O + Succinylbenzoate in the cytosol. (1R,6R)-6-hydroxy-2-succinylcyclohexa-2,4-diene-1-carboxylate hydrolyase (2-succinylbenzoate-forming) (EC 4.2.1.113), no gene assigned.
- L-Tyrosine + 2-Oxoglutarate ⇌ p-hydroxyphenylpyruvate + L-Glutamate in the cytosol. L-Tyrosine:2-oxoglutarate aminotransferase (EC 2.6.1.1, 2.6.1.5, 2.6.1.57), encoded by WP_056947799.1.
- 1-4-Dihydroxy-2-naphthoate + Farnesylfarnesylgeraniol ⇌ CO2 + PPi + 2dmmq7 in the cytosol. all-trans-polyprenyl diphosphate:1,4-dihydroxy-2-naphthoate polyprenyltransferase (EC 2.5.1.74), no gene assigned.